bin_41 (hariszaf/microbetag): Secondary transporters
Organism: an organism or community that the file does not name
5 reactions and 1 gene.
The model file names no subsystems; reactions are grouped by the subsystem or pathway that their identifiers have in BiGG, VMH, KEGG or MetaCyc, so a group may be only a fragment of its pathway.

1. ABG4t2
   4-aminobenzoate-glutamate [extracellular space] + H+ [extracellular space] → 4-aminobenzoate-glutamate [cytosol] + H+ [cytosol]

2. CELBt2
   Cellobiose [extracellular space] + H+ [extracellular space] → Cellobiose [cytosol] + H+ [cytosol]
   Genes: bin_41_peg_1994

3. GALt2_3
   Beta D-Galactose [extracellular space] + H+ [extracellular space] → Beta D-Galactose [cytosol] + H+ [cytosol]
   Genes: bin_41_peg_1994

4. GLCAt2
   Alpha D-glucose [extracellular space] + H+ [extracellular space] → Alpha D-glucose [cytosol] + H+ [cytosol]
   Genes: bin_41_peg_1994

5. D sorbitol transport in via proton symport
   H+ [extracellular space] + D-Sorbitol [extracellular space] → H+ [cytosol] + D-Sorbitol [cytosol]
   Genes: bin_41_peg_1994